One subsystem of AGORA2 Moraxella catarrhalis BC7, a genome-scale metabolic model of Moraxella catarrhalis BC7, version 2.01: 14 reactions and 8 genes.
Reactions are grouped by the subsystem they have in other AGORA2 strains.

- 2-Octaprenyl-3-methyl-6-methoxy-1,4-benzoquinone + Nicotinamide adenine dinucleotide phosphate - reduced + O2 -> Water + Nicotinamide adenine dinucleotide phosphate + 2-Octaprenyl-3-methyl-5-hydroxy-6-methoxy-1,4-benzoquinone in the cytoplasm. oxidoreductase (EC 1.14.13.-), encoded by 857575.3.892_16.peg. MetaNetX MNXR60025.
- S-Adenosyl-L-methionine + 2-Octaprenyl-3-methyl-5-hydroxy-6-methoxy-1,4-benzoquinone <-> S-Adenosyl-L-homocysteine + Ubiquinone-8 in the cytoplasm. 3-demethylubiquinone-9 3-o-methyltransferase (EC 2.1.1.64), encoded by 857575.3.1567_11.peg or 857575.3.1567_11.peg or 857575.3.204_11.peg or 857575.3.204_11.peg. MetaNetX MNXR85363.
- 2-Demethylmenaquinone 8 + S-Adenosyl-L-methionine <-> S-Adenosyl-L-homocysteine + proton + Menaquinone 8 in the cytoplasm. S-adenosylmethione:2-demthylmenaquinone methyltransferase (menaquinone 8), encoded by 857575.3.441.peg. MetaNetX MNXR68360.
- 2-Demethylmenaquinol 8 + S-Adenosyl-L-methionine -> S-Adenosyl-L-homocysteine + proton + Menaquinol 8 in the cytoplasm. S-adenosylmethione:2-demthylmenaquinole methyltransferase (menaquinone 8) (EC 2.1.1.163), no gene assigned. MetaNetX MNXR710.
- chorismate -> 4-hydroxybenzoate + Pyruvate in the cytoplasm. Chorismate pyruvate lyase (EC 4.1.3.40), encoded by 857575.3.1737_1.peg. MetaNetX MNXR1161.
- 4-hydroxybenzoate + all-trans-Octaprenyl diphosphate -> 3-Octaprenyl-4-hydroxybenzoate + Diphosphate in the cytoplasm. Hydroxybenzoate octaprenyltransferase (EC 2.5.1.39), encoded by 857575.3.1535_4.peg. MetaNetX MNXR55621.
- 3-Octaprenyl-4-hydroxybenzoate + proton -> 2-Octaprenylphenol + Carbon dioxide in the cytoplasm. Octaprenyl-hydroxybenzoate decarboxylase (EC 4.1.1.-), encoded by 857575.3.564_7.peg. MetaNetX MNXR3978.
- 2-Octaprenylphenol + 2 ATP + 3 Water + Nicotinamide adenine dinucleotide -> 2-Octaprenyl-6-hydroxyphenol + 2 ADP + 3 proton + Nicotinamide adenine dinucleotide - reduced + 2 hydrogenphosphate in the cytoplasm. 2-Octaprenylphenol hydroxylase (anaerobic), no gene assigned. MetaNetX MNXR3981.
- 2-Octaprenyl-6-hydroxyphenol + S-Adenosyl-L-methionine -> 2-Octaprenyl-6-methoxyphenol + S-Adenosyl-L-homocysteine + proton in the cytoplasm. 2-octaprenyl-6-hydroxyphenol methylase (EC 2.1.1.222, 2.1.1.64), encoded by 857575.3.1567_11.peg or 857575.3.1567_11.peg or 857575.3.204_11.peg or 857575.3.204_11.peg. MetaNetX MNXR3953.
- 2-Octaprenyl-6-methoxyphenol + O2 -> 2-Octaprenyl-6-methoxy-1,4-benzoquinone + Water in the cytoplasm. 2-octaprenyl-6-methoxyphenol hydroxylase (EC 1.14.13.-), encoded by 857575.3.1871.peg. MetaNetX MNXR80794.
- 2-Octaprenyl-6-methoxyphenol + 2 ATP + 3 Water + Nicotinamide adenine dinucleotide -> 2-Octaprenyl-6-methoxy-1,4-benzoquinol + 2 ADP + 3 proton + Nicotinamide adenine dinucleotide - reduced + 2 hydrogenphosphate in the cytoplasm. 2-octaprenyl-6-methoxyphenol hydroxylase (anaerobic) (EC 1.14.13.-), no gene assigned.
- 2-Octaprenyl-6-methoxy-1,4-benzoquinol + S-Adenosyl-L-methionine -> 2-Octaprenyl-3-methyl-6-methoxy- 1,4-benzoquinol + S-Adenosyl-L-homocysteine + proton in the cytoplasm. 2-Octaprenyl-6-methoxy-benzoquinol methylase (EC 2.1.1.201), no gene assigned. MetaNetX MNXR69584.
- 2-Octaprenyl-3-methyl-6-methoxy- 1,4-benzoquinol + 2 ATP + 3 Water + Nicotinamide adenine dinucleotide -> 2-Octaprenyl-3-methyl-5-hydroxy-6-methoxy-1,4-benzoquinol + 2 ADP + 3 proton + Nicotinamide adenine dinucleotide - reduced + 2 hydrogenphosphate in the cytoplasm. 2-Octaprenyl-3-methyl-6-methoxy-1,4-benzoquinol hydroxylase (anaerobic) (EC 1.14.13.-), no gene assigned. MetaNetX MNXR69587.
- 2-Octaprenyl-3-methyl-5-hydroxy-6-methoxy-1,4-benzoquinol + S-Adenosyl-L-methionine -> S-Adenosyl-L-homocysteine + proton + Ubiquinol-8 in the cytoplasm. 3-Dimethylubiquinonol 3-methyltransferase (EC 2.1.1.64), no gene assigned. MetaNetX MNXR1632.

Genes: 857575.3.892_16.peg, 857575.3.1871.peg, 857575.3.441.peg, 857575.3.1737_1.peg, 857575.3.1567_11.peg, 857575.3.204_11.peg, 857575.3.1535_4.peg, 857575.3.564_7.peg

Subsystem: Ubiquinone and other terpenoid-quinone biosynthesis